filtered-Reactions.tbl (DriesClose/Validation-PaRMMoSaHN): L-cysteine biosynthesis I
Organism: an organism or community that the file does not name
5 reactions and 4 genes.

reaction | equation | compartment | EC | gene rule | PMID
O3-acetyl-L-serine:hydrogen-sulfide 2-amino-2-carboxyethyltransferase | H2S + O-Acetyl-L-serine => Acetate + L-Cysteine | cytosol | 2.5.1.47 | KMAKEL_12665 | -
O3-Acetyl-L-serine acetate-lyase (adding hydrogen sulfide) | O-Acetyl-L-serine + H2S2O3 <=> H+ + Acetate + S-sulfocysteine | cytosol | 2.5.1.47 | KMAKEL_12665 | -
cysteine synthase (Selenide) | O-Acetyl-L-serine + Selenide <=> H+ + Acetate + L-Selenocysteine | cytosol | 2.5.1.47 | KMAKEL_12665 | -
O3-Acetyl-L-serine acetate-lyase (adding hydrogen sulfide) | O-Acetyl-L-serine + Selenide => H+ + Acetate + Selenocysteine | cytosol | 2.5.1.47 | KMAKEL_12665 | -
O3-acetyl-L-serine:thiosulfate 2-amino-2-carboxyethyltransferase (reducing, L-cysteine-forming) | O-Acetyl-L-serine + H2S2O3 + trdrd => H+ + Acetate + L-Cysteine + Sulfite + trdox | cytosol | 2.5.1.49 | KMAKEL_01360 or KMAKEL_02960 or KMAKEL_12665 or KMAKEL_12675 | -